One subsystem of ecModel_batch (SysBioChalmers/EnzymeConstrained_humanModels), a genome-scale metabolic model of Homo sapiens: 20 reactions and 12 genes.

1. (No1)
   H2O [cytosol] + O2 [cytosol] + spermine [cytosol] + 3.6792e-05 prot_Q9NWM0 [extracellular] → 3-amino-propanal [cytosol] + H2O2 [cytosol] + spermidine [cytosol]
   Genes: SMOX

2. (arm)
   3-amino-propanal + H2O + NADP+ → pmet_HMR_4079  (cytosol)
   Genes: ALDH3A2 or ALDH2 or ALDH1B1 or ALDH9A1 or ALDH7A1

3. (No1)
   7.4873e-05 prot_P51648 [extracellular] + pmet_HMR_4079 [cytosol] → beta-alanine [cytosol] + 2 H+ [cytosol] + NADPH [cytosol]
   Genes: ALDH3A2

4. (No1)
   ATP [cytosol] + beta-alanine [cytosol] + histidine [cytosol] + 5.9577e-05 prot_A5YM72 [extracellular] → AMP [cytosol] + carnosine [cytosol] + H+ [cytosol] + PPi [cytosol]
   Genes: CARNS1

5. (No1)
   carnosine [cytosol] + H2O [cytosol] + 4.4803e-06 prot_Q96KP4 [extracellular] → beta-alanine [cytosol] + histidine [cytosol]
   Genes: CNDP2

6. (No2)
   7.4873e-05 prot_P05091 [extracellular] + pmet_HMR_4079 [cytosol] → beta-alanine [cytosol] + 2 H+ [cytosol] + NADPH [cytosol]
   Genes: ALDH2

7. (No3)
   7.4873e-05 prot_P30837 [extracellular] + pmet_HMR_4079 [cytosol] → beta-alanine [cytosol] + 2 H+ [cytosol] + NADPH [cytosol]
   Genes: ALDH1B1

8. (No4)
   7.4873e-05 prot_P49189 [extracellular] + pmet_HMR_4079 [cytosol] → beta-alanine [cytosol] + 2 H+ [cytosol] + NADPH [cytosol]
   Genes: ALDH9A1

9. (No5)
   1.0064e-06 prot_P49419 [extracellular] + pmet_HMR_4079 [cytosol] → beta-alanine [cytosol] + 2 H+ [cytosol] + NADPH [cytosol]
   Genes: ALDH7A1

10. (arm)
   3-amino-propanal + H2O + NAD+ → pmet_HMR_7993  (cytosol)
   Genes: ALDH3A2 or ALDH2 or ALDH1B1 or ALDH9A1 or ALDH7A1

11. (No1)
   7.9365e-05 prot_P51648 [extracellular] + pmet_HMR_7993 [cytosol] → beta-alanine [cytosol] + 2 H+ [cytosol] + NADH [cytosol]
   Genes: ALDH3A2

12. (No2)
   7.9365e-05 prot_P05091 [extracellular] + pmet_HMR_7993 [cytosol] → beta-alanine [cytosol] + 2 H+ [cytosol] + NADH [cytosol]
   Genes: ALDH2

13. (No3)
   7.9365e-05 prot_P30837 [extracellular] + pmet_HMR_7993 [cytosol] → beta-alanine [cytosol] + 2 H+ [cytosol] + NADH [cytosol]
   Genes: ALDH1B1

14. (No4)
   7.9365e-05 prot_P49189 [extracellular] + pmet_HMR_7993 [cytosol] → beta-alanine [cytosol] + 2 H+ [cytosol] + NADH [cytosol]
   Genes: ALDH9A1

15. (No5)
   7.9365e-05 prot_P49419 [extracellular] + pmet_HMR_7993 [cytosol] → beta-alanine [cytosol] + 2 H+ [cytosol] + NADH [cytosol]
   Genes: ALDH7A1

16. (No1)
   4-aminobutanal [cytosol] + H2O [cytosol] + NAD+ [cytosol] + 7.9365e-05 prot_P49189 [extracellular] → 4-aminobutyrate [cytosol] + 2 H+ [cytosol] + NADH [cytosol]
   Genes: ALDH9A1

17. (No1)
   3-oxopropanoate [mitochondria] + glutamate [mitochondria] + 9.5238e-06 prot_P80404 [extracellular] → AKG [mitochondria] + beta-alanine [mitochondria]
   Genes: ABAT

18. (reversible) (No1)
   AKG [mitochondria] + beta-alanine [mitochondria] + 9.5238e-06 prot_P80404 [extracellular] → 3-oxopropanoate [mitochondria] + glutamate [mitochondria]
   Genes: ABAT

19. (No1)
   acrylyl-CoA [mitochondria] + H2O [mitochondria] + 4.9017e-08 prot_P30084 [extracellular] + 4.9017e-08 prot_P40939 [extracellular] + 4.9017e-08 prot_Q08426 [extracellular] → 3-hydroxypropionyl-CoA [mitochondria]
   Genes: HADHA and EHHADH and ECHS1

20. (reversible) (No1)
   3-hydroxypropionyl-CoA [mitochondria] + 4.9017e-08 prot_P30084 [extracellular] + 4.9017e-08 prot_P40939 [extracellular] + 4.9017e-08 prot_Q08426 [extracellular] → acrylyl-CoA [mitochondria] + H2O [mitochondria]
   Genes: HADHA and EHHADH and ECHS1

Genes: SMOX, ALDH3A2, ALDH2, ALDH1B1, ALDH9A1, ALDH7A1, ABAT, CARNS1, CNDP2, HADHA, EHHADH, ECHS1

Subsystem: Beta-alanine metabolism